One subsystem of Gut microbiome atlas model msp_0839, a genome-scale metabolic model of [Clostridium] sp. CAG:964 (metagenomic species pangenome msp_0839): 6 reactions.
The model file names no subsystems; reactions are grouped by the subsystem or pathway that their identifiers have in BiGG, VMH, KEGG or MetaCyc, so a group may be only a fragment of its pathway.

1. CTP:phosphatidate cytidyltransferase, EC 2.7.7.41
   CTP + 1,2-diacyl-sn-glycerol 3-phosphate ⇌ PPi + CDP-diacylglycerol  (cytosol)

2. CDPdiacylglycerol:sn-glycerol-3-phosphate 3-phosphatidyltransferase, EC 2.7.8.5
   Glycerol-3-phosphate + CDP-diacylglycerol → CMP + Phosphatidylglycerophosphate  (cytosol)

3. rxn06081, EC 2.7.8.-
   CDP-diacylglycerol + Phosphatidylglycerol → CMP + Cardiolipin  (cytosol)

4. Phsophatidyl-L-serine carboxy-lyase, EC 4.1.1.65
   H+ + ps_BS → CO2 + Phosphatidylethanolamine  (cytosol)

5. sn-Glycerol-3-phosphate:NAD+ 2-oxidoreductase, EC 1.1.1.8, 1.1.1.94, 1.1.1.261
   NADH + H+ + Glycerone-phosphate → NAD + Glycerol-3-phosphate  (cytosol)

6. sn-Glycerol-3-phosphate:(acceptor) 2-oxidoreductase, EC 1.1.99.5
   FAD + Glycerol-3-phosphate ⇌ Glycerone-phosphate + FADH2  (cytosol)

Subsystem: Glycerophospholipid metabolism